KBase model GCF_000007765.1: Glutathione metabolism
Organism: Coxiella burnetii RSA 493
3 reactions and 4 genes.
The model file names no subsystems; reactions are grouped by the subsystem or pathway that their identifiers have in BiGG, VMH, KEGG or MetaCyc, so a group may be only a fragment of its pathway.

- H2O + Cys-Gly <-> Glycine + L-Cysteine in the cytosol. L-cysteinylglycine dipeptidase (EC 3.4.11.1, 3.4.11.2, 3.4.11.23), encoded by map or pepN or CBU_0572.
- ATP + Glycine + gamma-Glutamylcysteine -> ADP + Phosphate + GSH + H+ in the cytosol. gamma-L-Glutamyl-L-cysteine:glycine ligase (ADP-forming) (EC 6.3.2.3), encoded by gshB.
- L-Glutamate + Cys-Gly -> H2O + GSH in the cytosol. glutathione gamma-glutamylaminopeptidase (EC 2.3.2.2, 3.4.19.13), no gene assigned.